One subsystem of AGORA2 Staphylococcus aureus subsp aureus VRS5, a genome-scale metabolic model of Staphylococcus aureus subsp aureus VRS5, version 2.01: 3 reactions and 2 genes.

1. 6, 7-Dihydropteridine Reductase, EC 1.5.1.34
   6,7-dihydrobiopterin + proton + Nicotinamide adenine dinucleotide - reduced -> Nicotinamide adenine dinucleotide + 5,6,7,8-tetrahydrobiopterin  (cytosol)
   Genes: MQI_RS17485

2. GTP Cyclohydrolase I, EC 3.5.4.16
   GTP + Water -> 7,8-dihydroneopterin 3-triphosphate(4-) + Formate + proton  (cytosol)
   Genes: 1116218.3.501_2.peg

3. NADPH:6, 7-Dihydropteridine Oxidoreductase Ec:1.5.1.34
   6,7-dihydrobiopterin + proton + Nicotinamide adenine dinucleotide phosphate - reduced -> Nicotinamide adenine dinucleotide phosphate + 5,6,7,8-tetrahydrobiopterin  (cytosol)
   Genes: MQI_RS17485

Subsystem: Tetrahydrobiopterin metabolism